Isoquinoline alkaloid biosynthesis in Toxoplasma gondii ME49
Subsystem of model_Tgondii_diamond (BioSystemsUM/merlinv4_paper), a genome-scale metabolic model of Toxoplasma gondii ME49. It holds 9 reactions and 5 genes.

1. Dopamine + H2O + Oxygen <=> 3,4-Dihydroxyphenylacetaldehyde + Ammonia + Hydrogen peroxide (R04300__in), EC 1.4.3.4, 1.4.9.2, 1.4.3.21
   H2O + Oxygen + Dopamine ⇌ Ammonia + 3,4-Dihydroxyphenylacetaldehyde + Hydrogen peroxide  (inside)
   Genes: LSD1
   KEGG R04300

2. L-Tyrosine + 2-Oxoglutarate <=> 3-(4-Hydroxyphenyl)pyruvate + L-Glutamate (R00734__in), EC 2.6.1.57, 2.6.1.5, 2.6.1.1, 2.6.1.9
   L-Tyrosine + 2-Oxoglutarate ⇌ L-Glutamate + 3-(4-Hydroxyphenyl)pyruvate  (inside)
   Genes: TGME49_248550 or TGME49_310680 or TGME49_248600 or TGME49_314295
   KEGG R00734

3. Deacetylisoipecoside <=> Demethylisoalangiside (R05889__in)
   Deacetylisoipecoside ⇌ Demethylisoalangiside  (inside)
   KEGG R05889

4. 6-Hydroxyprotopine <=> Dihydrosanguinarine + 2 H2O (R04701__in)
   6-Hydroxyprotopine ⇌ 2 H2O + Dihydrosanguinarine  (inside)
   KEGG R04701

5. Deacetylipecoside <=> Demethylalangiside (R05887__in)
   Deacetylipecoside ⇌ Demethylalangiside  (inside)
   KEGG R05887

6. 7-O-Acetylsalutaridinol <=> Thebaine + Acetate (R04769__in), EC 4.2.99.24
   7-O-Acetylsalutaridinol ⇌ Acetate + Thebaine  (inside)
   KEGG R04769

7. (13S,14R)-1,8-Dihydroxy-13-O-acetyl-N-methylcanadine <=> 4'-O-Desmethyl-3-O-acetylpapaveroxine + H+ (R11691__in)
   (13S,14R)-1,8-Dihydroxy-13-O-acetyl-N-methylcanadine ⇌ H+ + 4'-O-Desmethyl-3-O-acetylpapaveroxine  (inside)
   KEGG R11691

8. Papaveroxine <=> Narcotine hemiacetal (R10018__in)
   Papaveroxine ⇌ Narcotine hemiacetal  (inside)
   KEGG R10018

9. 4'-O-Desmethylpapaveroxine <=> Narcotoline hemiacetal (R11695__in)
   4'-O-Desmethylpapaveroxine ⇌ Narcotoline hemiacetal  (inside)
   KEGG R11695